One subsystem of EMBL GEMs Lactobacillus vaccinostercus DSM 20634, a genome-scale metabolic model of Lactobacillus vaccinostercus DSM 20634: 13 reactions and 9 genes.
The model file names no subsystems; reactions are grouped by the subsystem or pathway that their identifiers have in BiGG, VMH, KEGG or MetaCyc, so a group may be only a fragment of its pathway.

1. Dihydrofolate reductase
   7,8-Dihydrofolate + NADP+ ⇌ NADPH + Folate  (cytosol)
   Genes: WP_057777215.1

2. Formate-tetrahydrofolate ligase, EC 6.3.4.3
   ATP + Formate + 5,6,7,8-Tetrahydrofolate → 10-Formyltetrahydrofolate + ADP + Phosphate  (cytosol)
   Genes: WP_057777332.1 or WP_057780101.1

3. Methenyltetrahydrofolate cyclohydrolase, EC 3.5.4.9
   H2O + 5,10-Methenyltetrahydrofolate ⇌ 10-Formyltetrahydrofolate + H+  (cytosol)
   Genes: WP_057777332.1 or WP_057780101.1

4. Glycolaldehyde dehydrogenase, EC 1.2.1.21
   Glycolaldehyde + H2O + NAD+ → Glycolate + 2 H+ + NADH  (cytosol)

5. Glycine Cleavage System, EC 2.1.2.10
   Glycine + NAD+ + 5,6,7,8-Tetrahydrofolate → CO2 + 5,10-Methylenetetrahydrofolate + NADH + Ammonium  (cytosol)
   Genes: WP_057780844.1

6. Methylenetetrahydrofolate dehydrogenase (NADP), EC 1.5.1.5
   5,10-Methylenetetrahydrofolate + NADP+ ⇌ 5,10-Methenyltetrahydrofolate + NADPH  (cytosol)
   Genes: WP_057777332.1

7. Tetrahydrofolate aminomethyltransferase, EC 2.1.2.10
   H2O + 5,10-Methenyltetrahydrofolate → 5-Formyltetrahydrofolate + H+  (cytosol)
   Genes: WP_057780796.1

8. 5 formethyltetrahydrofolate cyclo ligase, EC 6.3.3.2
   5-Formyltetrahydrofolate + ATP → ADP + 5,10-Methenyltetrahydrofolate + Phosphate  (cytosol)
   Genes: WP_057779568.1

9. Methylenetetrahydrofolate dehydrogenase  NAD, EC 1.5.1.15
   5,10-Methylenetetrahydrofolate + NAD+ → 5,10-Methenyltetrahydrofolate + NADH  (cytosol)
   Genes: WP_057777332.1

10. 5,10-methylenetetrahydrofolate reductase (NADH), EC 1.5.1.20
   2 H+ + 5,10-Methylenetetrahydrofolate + NADH → 5-Methyltetrahydrofolate + NAD+  (cytosol)
   Genes: WP_057780170.1

11. 5,10-methylenetetrahydrofolate reductase (NADH), EC 1.5.1.20
   H+ + 5,10-Methylenetetrahydrofolate + NADH → 5-Methyltetrahydrofolate + NAD+  (cytosol)
   Genes: WP_057780170.1

12. 2-amino-4-hydroxy-6-hydroxymethyldihydropteridine diphosphokinase
   ATP + 2 Amino 4 hydroxy 6 hydroxymethyl 7 8 dihydropteridine → AMP + H+ + 2 Amino 4 hydroxy 6 hydroxymethyl 7 8 dihydropteridine diphosphate  (cytosol)
   Genes: WP_057779628.1

13. Dihydropteroate synthase, EC 2.5.1.15
   4-Aminobenzoate + 2 Amino 4 hydroxy 6 hydroxymethyl 7 8 dihydropteridine diphosphate → Dihydropteroate + Diphosphate  (cytosol)
   Genes: WP_057779619.1

Genes: WP_057777215.1, WP_057779619.1, WP_057779568.1, WP_057777332.1, WP_057780101.1, WP_057780844.1, WP_057779628.1, WP_057780170.1, WP_057780796.1

Subsystem: Folate Metabolism